One subsystem of SRR9205544.asm1 (Gibbons-Lab/2021_microbiome_course_data), a genome-scale metabolic model of an organism or community that the file does not name: 22 reactions and 19 genes.
The model file names no subsystems; reactions are grouped by the subsystem or pathway that their identifiers have in BiGG, VMH, KEGG or MetaCyc, so a group may be only a fragment of its pathway.

1. 3-hydroxyisobutyryl-CoA hydrolase, EC 3.1.2.4
   (S)-3-Hydroxyisobutyryl-CoA + H2O → 3-Hydroxy-2-methylpropanoate + CoA + H+  (cytosol)

2. 3-hydroxyisobutyrate dehydrogenase, EC 1.1.1.35
   3-Hydroxy-2-methylpropanoate + NAD+ → H+ + (S)-Methylmalonate semialdehyde + NADH  (cytosol)

3. L 3 aminoisobutyrate transaminase
   L-Alanine + (S)-Methylmalonate semialdehyde ⇌ L-3-Amino-isobutanoate + Pyruvate  (cytosol)
   Genes: k141_15_58

4. 2-aceto-2-hydroxybutanoate synthase, EC 2.2.1.6
   2-Oxobutanoate + H+ + Pyruvate → (S)-2-Aceto-2-hydroxybutanoate + CO2  (cytosol)
   Genes: k141_7_43 or k141_92_96 or (k141_28_234 and k141_7_43) or (k141_28_234 and k141_92_96)

5. Ketol-acid reductoisomerase (2-Acetolactate), EC 1.1.1.86
   (S)-2-Aceto-2-hydroxybutanoate + H+ + NADPH ⇌ (R)-2,3-Dihydroxy-3-methylpentanoate + NADP+  (cytosol)
   Genes: k141_92_100

6. Dihydroxy-acid dehydratase (2,3-dihydroxy-3-methylpentanoate), EC 4.2.1.9
   (R)-2,3-Dihydroxy-3-methylpentanoate → (S)-3-Methyl-2-oxopentanoate + H2O  (cytosol)
   Genes: k141_92_95

7. Isoleucine transaminase, EC 2.6.1.42
   2-Oxoglutarate + L-Isoleucine ⇌ (S)-3-Methyl-2-oxopentanoate + L-Glutamate  (cytosol)
   Genes: k141_87_50

8. Leucine transaminase, EC 2.6.1.42, 2.6.1.6, 2.6.1.67
   2-Oxoglutarate + L-Leucine ⇌ 4-Methyl-2-oxopentanoate + L-Glutamate  (cytosol)
   Genes: k141_87_50

9. Valine transaminase, EC 2.6.1.42, 2.6.1.6
   2-Oxoglutarate + L-Valine ⇌ 3-Methyl-2-oxobutanoate + L-Glutamate  (cytosol)
   Genes: k141_83_50 or k141_87_50

10. 2-isopropylmalate synthase, EC 2.3.3.13
   3-Methyl-2-oxobutanoate + Acetyl-CoA + H2O → 3-Carboxy-3-hydroxy-4-methylpentanoate + CoA + H+  (cytosol)
   Genes: k141_7_91 or k141_7_95

11. 2-isopropylmalate hydratase, EC 4.2.1.33
   2-Isopropylmaleate + H2O ⇌ 3-Carboxy-3-hydroxy-4-methylpentanoate  (cytosol)
   Genes: k141_7_92 or k141_7_94 or (k141_7_92 and k141_7_94)

12. Acetolactate synthase, EC 2.2.1.6
   H+ + 2 Pyruvate → (S)-2-Acetolactate + CO2  (cytosol)
   Genes: k141_7_43 or k141_92_96 or (k141_28_234 and k141_7_43) or (k141_28_234 and k141_92_96)

13. Ketol-acid reductoisomerase (2,3-dihydroxy-3-methylbutanoate), EC 1.1.1.383, 1.1.1.86
   (R)-2,3-Dihydroxy-3-methylbutanoate + NADP+ ⇌ (S)-2-Acetolactate + H+ + NADPH  (cytosol)
   Genes: k141_92_100

14. Acyl CoA dehydrogenase  isobutyryl CoA, EC 1.3.99.2
   2 Isobutyryl-CoA + O2 → 2 2-Methylprop-2-enoyl-CoA + 2 H2O  (cytosol)
   Genes: k141_7_29

15. Dihydroxy-acid dehydratase (2,3-dihydroxy-3-methylbutanoate), EC 4.2.1.9
   (R)-2,3-Dihydroxy-3-methylbutanoate → 3-Methyl-2-oxobutanoate + H2O  (cytosol)
   Genes: k141_92_95

16. IBHH
   2 methylbutyraldehyde + NADH ⇌ H+ + Isobutanol + NAD+  (cytosol)
   Genes: k141_88_93

17. 3-isopropylmalate dehydrogenase, EC 1.1.1.85
   3-Carboxy-2-hydroxy-4-methylpentanoate + NAD+ → 3-Carboxy-4-methyl-2-oxopentanoate + H+ + NADH  (cytosol)
   Genes: k141_7_90 or k141_92_104

18. 2-Oxo-4-methyl-3-carboxypentanoate decarboxylation, EC 1.1.1.85
   3-Carboxy-4-methyl-2-oxopentanoate + H+ → 4-Methyl-2-oxopentanoate + CO2  (cytosol)
   Genes: k141_7_90 or k141_92_104 (can also be spontaneous)

19. 3-isopropylmalate dehydratase, EC 4.2.1.33
   3-Carboxy-2-hydroxy-4-methylpentanoate ⇌ 2-Isopropylmaleate + H2O  (cytosol)
   Genes: k141_7_92 or k141_7_94 or (k141_7_92 and k141_7_94)

20. Isovaleryl CoA synthetase
   3-Methylbutanoic acid + ATP + CoA → AMP + Isovaleryl-CoA + Diphosphate  (cytosol)
   Genes: k141_31_120

21. L-threonine deaminase, EC 4.3.1.19
   L-Threonine → 2-Oxobutanoate + Ammonium  (cytosol)
   Genes: k141_100_54 or k141_28_276 or k141_92_96

22. Isoleucine biosynthesi step i
   2-Oxobutanoate + Hydroxy ethyl Thiamin diphosphate → (S)-2-Aceto-2-hydroxybutanoate + Thiamine diphosphate  (cytosol)
   Genes: k141_92_96

Genes: k141_15_58, k141_7_43, k141_92_96, k141_28_234, k141_7_29, k141_92_95, k141_88_93, k141_87_50, k141_7_90, k141_92_104, k141_7_92, k141_7_94, k141_7_91, k141_7_95, k141_31_120, k141_92_100, k141_100_54, k141_28_276, k141_83_50

Subsystem: Valine, leucine, and isoleucine metabolism